A KEGG organism pathway
Organism: Salmonella enterica subsp. enterica serovar Typhimurium ST4/74 (Prokaryotes > Bacteria > Enterobacteria > Salmonella)
Derived from the reference map by orthology, which does not show that the pathway is active here.

## Reaction sequence 1
Step 1: Phosphoenolpyruvate + D-Erythrose 4-phosphate => 2-Dehydro-3-deoxy-D-arabino-heptonate 7-phosphate. Phosphoenolpyruvate + D-Erythrose 4-phosphate + H2O <=> 2-Dehydro-3-deoxy-D-arabino-heptonate 7-phosphate + Orthophosphate (R01826, EC 2.5.1.54). Catalysed by 3-deoxy-7-phosphoheptulonate synthase: aroG (STM474_0785), aroH (STM474_1351), aroF (STM474_2783).
Step 2: 2-Dehydro-3-deoxy-D-arabino-heptonate 7-phosphate => 3-Dehydroquinate. 2-Dehydro-3-deoxy-D-arabino-heptonate 7-phosphate <=> 3-Dehydroquinate + Orthophosphate (R03083, EC 4.2.3.4). Catalysed by 3-dehydroquinate synthase: aroB (STM474_3653).
Step 3: 3-Dehydroquinate <=> 3-Dehydroshikimate. 3-Dehydroquinate <=> 3-Dehydroshikimate + H2O (R03084, EC 4.2.1.10). Catalysed by 3-dehydroquinate dehydratase I: aroD (STM474_1363).
Step 4: 3-Dehydroshikimate <=> Shikimate. Shikimate + NADP+ <=> 3-Dehydroshikimate + NADPH + H+ (R02413, EC 1.1.1.25, 1.1.1.282). Catalysed by shikimate dehydrogenase: aroE (STM474_3566), aroE (STM474_4038); quinate/shikimate dehydrogenase: aroE (STM474_1364).
Step 5: Shikimate => Shikimate 3-phosphate. ATP + Shikimate <=> ADP + Shikimate 3-phosphate (R02412, EC 2.7.1.71). Catalysed by shikimate kinase: aroL (STM474_0405), aroK (STM474_3654).
Step 6: Shikimate 3-phosphate <=> 5-O-(1-Carboxyvinyl)-3-phosphoshikimate. Phosphoenolpyruvate + Shikimate 3-phosphate <=> Orthophosphate + 5-O-(1-Carboxyvinyl)-3-phosphoshikimate (R03460, EC 2.5.1.19). Catalysed by 3-phosphoshikimate 1-carboxyvinyltransferase: aroA (STM474_0964).
Step 7: 5-O-(1-Carboxyvinyl)-3-phosphoshikimate => Chorismate. 5-O-(1-Carboxyvinyl)-3-phosphoshikimate <=> Chorismate + Orthophosphate (R01714, EC 4.2.3.5). Catalysed by chorismate synthase: aroC (STM474_2483).

## Reaction sequence 2
Step 1: Chorismate => Anthranilate. Chorismate + Ammonia <=> Anthranilate + Pyruvate + H2O (R00985, EC 4.1.3.27). Catalysed by anthranilate synthase component I: trpE (STM474_1740); anthranilate synthase/phosphoribosyltransferase: trpD (STM474_1741). Alternatively: Chorismate + L-Glutamine <=> Anthranilate + Pyruvate + L-Glutamate (R00986, EC 4.1.3.27). Catalysed by anthranilate synthase component I: trpE; anthranilate synthase/phosphoribosyltransferase: trpD.
Step 2: Anthranilate <=> N-(5-Phospho-D-ribosyl)anthranilate. N-(5-Phospho-D-ribosyl)anthranilate + Diphosphate <=> Anthranilate + 5-Phospho-alpha-D-ribose 1-diphosphate (R01073, EC 2.4.2.18). Catalysed by anthranilate synthase/phosphoribosyltransferase: trpD.
Step 3: N-(5-Phospho-D-ribosyl)anthranilate <=> 1-(2-Carboxyphenylamino)-1-deoxy-D-ribulose 5-phosphate (R03509, EC 5.3.1.24). Catalysed by indole-3-glycerol phosphate synthase / phosphoribosylanthranilate isomerase: trpC (STM474_1742).
Step 4: 1-(2-Carboxyphenylamino)-1-deoxy-D-ribulose 5-phosphate <=> Indoleglycerol phosphate. 1-(2-Carboxyphenylamino)-1-deoxy-D-ribulose 5-phosphate <=> Indoleglycerol phosphate + CO2 + H2O (R03508, EC 4.1.1.48). Catalysed by indole-3-glycerol phosphate synthase / phosphoribosylanthranilate isomerase: trpC.
Step 5: Indoleglycerol phosphate <=> L-Tryptophan. L-Serine + Indoleglycerol phosphate <=> L-Tryptophan + D-Glyceraldehyde 3-phosphate + H2O (R02722, EC 4.2.1.20). Catalysed by tryptophan synthase alpha chain: trpA (STM474_1744); tryptophan synthase beta chain: trpB (STM474_1743).

## Reaction sequence 3
Step 1: Chorismate <=> Prephenate (R01715, EC 5.4.99.5). Catalysed by chorismate mutase: STM474_1270; chorismate mutase / prephenate dehydratase: pheA (STM474_2780); chorismate mutase / prephenate dehydrogenase: tyrA (STM474_2782).
Step 2: Prephenate => Phenylpyruvate. Prephenate <=> Phenylpyruvate + H2O + CO2 (R01373, EC 4.2.1.51). Catalysed by chorismate mutase / prephenate dehydratase: pheA.
Step 3: Phenylpyruvate <=> L-Phenylalanine. L-Phenylalanine + 2-Oxoglutarate <=> Phenylpyruvate + L-Glutamate (R00694, EC 2.6.1.1, 2.6.1.57, 2.6.1.9). Catalysed by aspartate aminotransferase: aspC (STM474_0984); histidinol-phosphate aminotransferase: hisC (STM474_2158); aromatic-amino-acid transaminase: tyrB (STM474_4442).

## Reaction sequence 4
Step 1: Chorismate <=> Prephenate. Reaction R01715 (STM474_1270, pheA, tyrA), as in step 1 of reaction sequence 3.
Step 2: Prephenate <=> 3-(4-Hydroxyphenyl)pyruvate. Prephenate + NAD+ <=> 3-(4-Hydroxyphenyl)pyruvate + CO2 + NADH + H+ (R01728, EC 1.3.1.12). Catalysed by chorismate mutase / prephenate dehydrogenase: tyrA.
Step 3: 3-(4-Hydroxyphenyl)pyruvate <=> L-Tyrosine. L-Tyrosine + 2-Oxoglutarate <=> 3-(4-Hydroxyphenyl)pyruvate + L-Glutamate (R00734, EC 2.6.1.1, 2.6.1.57, 2.6.1.9). Catalysed by aspartate aminotransferase: aspC; histidinol-phosphate aminotransferase: hisC; aromatic-amino-acid transaminase: tyrB.

## Further reactions
* Prephenate => L-Arogenate. Oxaloacetate + L-Arogenate <=> L-Aspartate + Prephenate (R01731, EC 2.6.1.57). Catalysed by aromatic-amino-acid transaminase: tyrB.
* L-Arogenate => L-Phenylalanine. L-Arogenate <=> L-Phenylalanine + H2O + CO2 (R00691, EC 4.2.1.51). Catalysed by chorismate mutase / prephenate dehydratase: pheA.
* Shikimate <=> 3-Dehydroshikimate. Shikimate + NAD+ <=> 3-Dehydroshikimate + NADH + H+ (R06847, EC 1.1.1.282). Catalysed by quinate/shikimate dehydrogenase: aroE.
* Indoleglycerol phosphate <=> Indole. Indoleglycerol phosphate <=> Indole + D-Glyceraldehyde 3-phosphate (R02340, EC 4.2.1.20). Catalysed by tryptophan synthase alpha chain: trpA; tryptophan synthase beta chain: trpB.
* Indole => L-Tryptophan. L-Serine + Indole <=> L-Tryptophan + H2O (R00674, EC 4.2.1.20). Catalysed by tryptophan synthase alpha chain: trpA; tryptophan synthase beta chain: trpB.
* Quinate <=> 3-Dehydroquinate. Quinate + NAD+ <=> 3-Dehydroquinate + NADH + H+ (R01872, EC 1.1.1.282). Catalysed by quinate/shikimate dehydrogenase: aroE.
* Quinate <=> 3-Dehydroquinate. Quinate + NADP+ <=> 3-Dehydroquinate + NADPH + H+ (R06846, EC 1.1.1.282). Catalysed by quinate/shikimate dehydrogenase: aroE.

This pathway is Phenylalanine, tyrosine and tryptophan biosynthesis - Salmonella enterica subsp. enterica serovar Typhimurium ST4/74.
KEGG pathway seb00400
Class: Metabolism > Amino acid metabolism

## Modules complete in this genome
* Shikimate pathway, phosphoenolpyruvate + erythrose-4P => chorismate (M00022)
* Tryptophan biosynthesis, chorismate => tryptophan (M00023)
* Phenylalanine biosynthesis, chorismate => phenylpyruvate => phenylalanine (M00024)
* Tyrosine biosynthesis, chorismate => HPP => tyrosine (M00025)
